Cardiolipin Biosynthesis CL(14:0/i-15:0/23:0/24:0) (SMP0277801)

Organism: Mus musculus
Category: Metabolite Pathway / Metabolic

Summary:
Cardiolipin (CL) is an important component of the inner mitochondrial membrane where it constitutes about 20% of the total lipid composition. It is essential for the optimal function of numerous enzymes that are involved in mitochondrial energy metabolism (Wikipedia). Cardiolipin biosynthesis occurs mainly in the mitochondria, but there also exists an alternative synthesis route for CDP-diacylglycerol that takes place in the endoplasmic reticulum. This second route may supplement this pathway. All membrane-localized enzymes are coloured dark green in the image. First, dihydroxyacetone phosphate (or glycerone phosphate) from glycolysis is used by the cytosolic enzyme glycerol-3-phosphate dehydrogenase [NAD(+)] to synthesize sn-glycerol 3-phosphate. Second, the mitochondrial outer membrane enzyme glycerol-3-phosphate acyltransferase esterifies an acyl-group to the sn-1 position of sn-glycerol 3-phosphate to form 1-acyl-sn-glycerol 3-phosphate (lysophosphatidic acid or LPA). Third, the enzyme 1-acyl-sn-glycerol-3-phosphate acyltransferase converts LPA into phosphatidic acid (PA or 1,2-diacyl-sn-glycerol 3-phosphate) by esterifying an acyl-group to the sn-2 position of the glycerol backbone. PA is then transferred to the inner mitochondrial membrane to continue cardiolipin synthesis. Fourth, magnesium-dependent phosphatidate cytidylyltransferase catalyzes the conversion of PA into CDP-diacylglycerol. Fifth, CDP-diacylglycerol--glycerol-3-phosphate 3-phosphatidyltransferase synthesizes phosphatidylglycerophosphate (PGP). Sixth, phosphatidylglycerophosphatase and protein-tyrosine phosphatase dephosphorylates PGP to form phosphatidylglycerol (PG). Last, cardiolipin synthase catalyzes the synthesis of cardiolipin by transferring a phosphatidyl group from a second CDP-diacylglycerol to PG. It requires a divalent metal cation cofactor.

References:
PMID 3027100, PMID 3755721, PMID 3015943, PMID 1721057, PMID 16682971, PMID 16141072